One subsystem of Gut microbiome atlas model msp_0886, a genome-scale metabolic model of [Firmicutes] bacterium CAG:449 (metagenomic species pangenome msp_0886): 9 reactions.
The model file names no subsystems; reactions are grouped by the subsystem or pathway that their identifiers have in BiGG, VMH, KEGG or MetaCyc, so a group may be only a fragment of its pathway.

- NADPH + NH3 + 2-Oxoglutarate + H+ => H2O + NADP + L-Glutamate in the cytosol. L-Glutamate:NADP+ oxidoreductase (deaminating) (EC 1.4.1.3, 1.4.1.4), no gene assigned.
- ATP + NH3 + L-Glutamate => ADP + Phosphate + L-Glutamine + H+ in the cytosol. L-Glutamate:ammonia ligase (ADP-forming) (EC 6.3.1.2), no gene assigned.
- NADPH + 2-Oxoglutarate + L-Glutamine + H+ => NADP + 2 L-Glutamate in the cytosol. L-Glutamate:NADP+ oxidoreductase (transaminating) (EC 1.4.1.13), no gene assigned.
- 2-Oxoglutarate + L-Aspartate <=> L-Glutamate + Oxaloacetate in the cytosol. L-Aspartate:2-oxoglutarate aminotransferase (EC 2.6.1.1), no gene assigned.
- L-Glutamine + D-fructose-6-phosphate => L-Glutamate + D-Glucosamine phosphate in the cytosol. L-Glutamine:D-fructose-6-phosphate aminotransferase (hexose (EC 2.6.1.16), no gene assigned.
- NADH + NH3 + Pyruvate + H+ => H2O + NAD + L-Alanine in the cytosol. L-Alanine:NAD+ oxidoreductase (deaminating) (EC 1.4.1.1), no gene assigned.
- ATP + NH3 + L-Aspartate => PPi + AMP + L-Asparagine in the cytosol. L-Aspartate:ammonia ligase (AMP-forming) (EC 6.3.1.1), no gene assigned.
- H2O + NAD + 4-Oxobutanoate => NADH + Succinate + 2 H+ in the cytosol. Succinate-semialdehyde:NAD+ oxidoreductase (EC 1.2.1.16, 1.2.1.24), no gene assigned.
- H2O + NADP + 4-Oxobutanoate => NADPH + Succinate + 2 H+ in the cytosol. Succinate-semialdehyde:NADP+ oxidoreductase (EC 1.2.1.16), no gene assigned.

Subsystem: Alanine, aspartate and glutamate metabolism